1538463.5 (emmamglass/ProbioticsAndWomensHealth): Steroid biosynthesis
Organism: Nocardia donostiensis
7 reactions and 1 gene.
The model file names no subsystems; reactions are grouped by the subsystem or pathway that their identifiers have in BiGG, VMH, KEGG or MetaCyc, so a group may be only a fragment of its pathway.
Identifiers like blag:BLTE_05860 are KEGG genes, often of other species, which seem to stand in for this genome's matching genes.

reaction | equation | compartment | EC | gene rule | PMID
rxn07319_c: rxn07319 | Isofucosterol + NADPH + H+ <=> Sitosterol + NADP | cytosol | 1.3.1.72 | blag:BLTE_05860 | -
rxn11682_c: rxn11682 | 7-Dehydrodesmosterol + NADPH + H+ <=> Provitamin D3 + NADP | cytosol | 1.3.1.72 | blag:BLTE_05860 | -
rxn02618_c: lanosterol delta24-reductase | NADPH + H+ + Lanosterol <=> 24,25-Dihydrolanosterol + NADP | cytosol | 1.3.1.72 | blag:BLTE_05860 | -
rxn26890_c: RXN66-28 | Desmosterol + NADPH + H+ <=> NADP + Cholesterol | cytosol | 1.3.1.72 | blag:BLTE_05860 | -
rxn33208_c: R07493 | 24-Methylenecholesterol + NADPH + H+ <=> Campesterol + NADP | cytosol | 1.3.1.72 | blag:BLTE_05860 | -
rxn03007_c: rxn03007 | Zymostenol + NADP <=> Zymosterol + NADPH + H+ | cytosol | 1.3.1.72 | blag:BLTE_05860 | -
rxn11681_c: rxn11681 | 14-Demethyllanosterol + NADPH + H+ <=> 4,4-Dimethyl-5alpha-cholesta-8-en-3beta-ol + NADP | cytosol | 1.3.1.72 | blag:BLTE_05860 | -